One subsystem of EcanceriGB1 (maureencarey/paradigm), a genome-scale metabolic model of an organism or community that the file does not name: 26 reactions and 14 genes.
The model file names no subsystems; reactions are grouped by the subsystem or pathway that their identifiers have in BiGG, VMH, KEGG or MetaCyc, so a group may be only a fragment of its pathway.

1. Erythrose 4-phosphate dehydrogenase, EC 1.2.1.72
   D-Erythrose 4-phosphate + H2O + NAD+ -> 4-Phospho-D-erythronate + 2 H+ + NADH  (cytoplasm)
   Genes: ECANGB1_38-t39_1-p1

2. Glutamyl-tRNA synthetase, EC 6.1.1.17, 6.1.1.24
   ATP + L-Glutamate + TRNA (Glu) -> AMP + L-Glutamyl-tRNA(Glu) + Diphosphate  (cytoplasm)
   Genes: ECANGB1_705-t39_1-p1

3. Glutathione oxidoreductase, EC 1.8.1.7
   Oxidized glutathione + H+ + NADPH -> 2 Reduced glutathione + NADP+  (cytoplasm)
   Genes: ECANGB1_312-t39_1-p1

4. Pantothenate synthase, EC 6.3.2.1
   Beta-Alanine + ATP + (R)-Pantoate -> AMP + H+ + (R)-Pantothenate + Diphosphate  (cytoplasm)
   Genes: ECANGB1_2447-t39_1-p1

5. Pantothenate kinase, EC 2.7.1.33
   ATP + (R)-Pantothenate -> D-4'-Phosphopantothenate + ADP + H+  (cytoplasm)
   Genes: ECANGB1_1765-t39_1-p1

6. Thiazole phosphate synthesis
   ATP + L-Cysteine + 1-deoxy-D-xylulose 5-phosphate + L-Tyrosine -> 4-Hydroxy-benzyl alcohol + 4-Methyl-5-(2-phosphoethyl)-thiazole + L-Alanine + AMP + CO2 + H2O + H+ + Diphosphate  (cytoplasm)
   Genes: ECANGB1_1802-t39_1-p1 or ECANGB1_633-t39_1-p1

7. Alanine transaminase
   L-Alanine + Pyridoxal 5'-phosphate -> Pyridoxamine 5'-phosphate + Pyruvate  (cytoplasm)
   Genes: ECANGB1_1839-t39_1-p1

8. Flavin reductase, EC 1.5.1.41, 1.5.1.30
   H+ + NADPH + Riboflavin -> NADP+ + Reduced riboflavin  (cytoplasm)
   Genes: ECANGB1_2365-t39_1-p1

9. FMN reductase, EC 1.5.1.-, 1.5.1.39, 1.5.1.38
   FMN + H+ + NADPH -> Reduced FMN + NADP+  (cytoplasm)
   Genes: ECANGB1_2365-t39_1-p1

10. D-alanine transaminase
   D-Alanine + Pyridoxal 5'-phosphate -> Pyridoxamine 5'-phosphate + Pyruvate  (cytoplasm)
   Genes: ECANGB1_1839-t39_1-p1

11. Dihydrofolate reductase, EC 1.5.1.3
   7,8-Dihydrofolate + H+ + NADPH -> NADP+ + 5,6,7,8-Tetrahydrofolate  (cytoplasm)
   Genes: ECANGB1_1851-t39_1-p1

12. FAD reductase, EC 1.5.1.45, 1.5.1.30
   FAD + H+ + NADPH -> FADH2 + NADP+  (cytoplasm)
   Genes: ECANGB1_2365-t39_1-p1

13. Geranyltranstransferase, EC 2.5.1.10
   Geranyl diphosphate + Isopentenyl diphosphate -> Farnesyl diphosphate + Diphosphate  (cytoplasm)
   Genes: ECANGB1_1504-t39_1-p1

14. Undecaprenyl diphosphate synthase, EC 2.5.1.31
   Farnesyl diphosphate + 8 Isopentenyl diphosphate -> 8 Diphosphate + Undecaprenyl diphosphate  (cytoplasm)
   Genes: ECANGB1_1504-t39_1-p1

15. Dihydroneopterin triphosphate pyrophosphatase, EC 3.6.1.67
   2-Amino-4-hydroxy-6-(erythro-1,2,3-trihydroxypropyl)dihydropteridine triphosphate + H2O -> Dihydroneopterin monophosphate + H+ + Diphosphate  (cytoplasm)
   Genes: ECANGB1_837-t39_1-p1

16. Dihydroneopterin monophosphate dephosphorylase, EC 3.6.1.-
   Dihydroneopterin monophosphate + H2O -> Dihydroneopterin + Phosphate  (cytoplasm)
   Genes: ECANGB1_837-t39_1-p1

17. O-succinylbenzoate-CoA ligase, EC 6.2.1.26
   ATP + CoA + O-Succinylbenzoate -> AMP + Diphosphate + O-Succinylbenzoyl-CoA  (cytoplasm)
   Genes: ECANGB1_2528-t39_1-p1

18. ISC [4Fe-4S] Transfer
   4 H+ + IscU with bound [4Fe-4S] cluster -> [4Fe-4S] iron-sulfur cluster + IscU scaffold protein  (cytoplasm)
   Genes: ECANGB1_2338-t39_1-p1

19. ISC [2Fe-2S] Synthesis
   FADH2 + 2 Fe2+ + 2 IscS with bound sulfur + IscU scaffold protein -> FAD + 6 H+ + 2 IscS sulfur acceptor protein + IscU with bound [2Fe-2S] cluster  (cytoplasm)
   Genes: (ECANGB1_1802-t39_1-p1 and ECANGB1_2338-t39_1-p1) or ECANGB1_1802-t39_1-p1 or ECANGB1_2338-t39_1-p1

20. ISC Cysteine desulfuration
   L-Cysteine + IscS sulfur acceptor protein -> L-Alanine + IscS with bound sulfur  (cytoplasm)
   Genes: ECANGB1_1802-t39_1-p1

21. MoaD sulfuration (nadh, assumed)
   IscS with bound sulfur + MoaD Protein with bound AMP + NADH -> AMP + IscS sulfur acceptor protein + MoaD Protein with thiocarboxylate + NAD+  (cytoplasm)
   Genes: ECANGB1_1802-t39_1-p1

22. ISC [2Fe-2S] Synthesis II
   FADH2 + 2 Fe2+ + 2 IscS with bound sulfur + IscU with bound [2Fe-2S] cluster -> FAD + 6 H+ + 2 IscS sulfur acceptor protein + IscU with two bound [2Fe-2S] clusters  (cytoplasm)
   Genes: (ECANGB1_1802-t39_1-p1 and ECANGB1_2338-t39_1-p1) or ECANGB1_1802-t39_1-p1 or ECANGB1_2338-t39_1-p1

23. ISC [4Fe-4S] Reduction
   FADH2 + 2 H+ + IscU with two bound [2Fe-2S] clusters -> FAD + IscU with bound [4Fe-4S] cluster  (cytoplasm)
   Genes: ECANGB1_2338-t39_1-p1

24. ISC [2Fe-2S] regeneration
   [2Fe-1S] desulfurated iron-sulfur cluster + IscS with bound sulfur + IscU scaffold protein -> 4 H+ + IscS sulfur acceptor protein + IscU with bound [2Fe-2S] cluster  (cytoplasm)
   Genes: (ECANGB1_1802-t39_1-p1 and ECANGB1_2338-t39_1-p1) or ECANGB1_1802-t39_1-p1 or ECANGB1_2338-t39_1-p1

25. ISC [2Fe-2S] Transfer
   4 H+ + IscU with bound [2Fe-2S] cluster -> [2Fe-2S] iron-sulfur cluster + IscU scaffold protein  (cytoplasm)
   Genes: ECANGB1_2338-t39_1-p1

26. Thiazole phosphate synthesis
   ATP + Dehydroglycine + 1-deoxy-D-xylulose 5-phosphate + H+ + IscS with bound sulfur + NADPH -> 4-Methyl-5-(2-phosphoethyl)-thiazole + AMP + CO2 + 2 H2O + IscS sulfur acceptor protein + NADP+ + Diphosphate  (cytoplasm)
   Genes: ECANGB1_1802-t39_1-p1 or ECANGB1_633-t39_1-p1

Genes: ECANGB1_38-t39_1-p1, ECANGB1_705-t39_1-p1, ECANGB1_312-t39_1-p1, ECANGB1_2338-t39_1-p1, ECANGB1_1802-t39_1-p1, ECANGB1_2447-t39_1-p1, ECANGB1_1765-t39_1-p1, ECANGB1_633-t39_1-p1, ECANGB1_837-t39_1-p1, ECANGB1_2365-t39_1-p1, ECANGB1_1504-t39_1-p1, ECANGB1_1839-t39_1-p1, ECANGB1_1851-t39_1-p1, ECANGB1_2528-t39_1-p1

Subsystem: Cofactor and Prosthetic Group Biosynthesis